iCTH665 (maranasgroup/iCTH669): Nicotinate and nicotinamide metabolism
Organism: an organism or community that the file does not name
5 reactions and 3 genes.
The model file names no subsystems; reactions are grouped by the subsystem or pathway that their identifiers have in BiGG, VMH, KEGG or MetaCyc, so a group may be only a fragment of its pathway.

reaction | equation | compartment | EC | gene rule | PMID
L-aspartate oxidase | L Aspartate c + NAD_c => H plus c + Iminoaspartate_c + NADH_c | cytosol | 1.4.1.21 | GenBank_L__aspartate_oxidase_Clo1313_3018 | -
Nicotinate nucleotide adenylyltransferase | ATP_c + H plus c + Nicotinate ribonucleotide c => Deamido NAD c + PPi_c | cytosol | 2.7.7.18 | GenBank_nicotinate_nicotinamide_nucleotide_adenylyltransferase_Clo1313_1016 | -
Deamino-NAD+ nucleotidohydrolase | Deamido NAD c + H2O_c => AMP_c + Nicotinate ribonucleotide c + 2 H plus c | cytosol | 3.6.1.22, 3.6.1.9 | GenBank_MazG_family_protein_Clo1313_0245 | -
L-aspartate oxidase (nadp) | L Aspartate c + NADP_c => H plus c + Iminoaspartate_c + NADPH_c | cytosol | 1.4.1.21 | GenBank_L__aspartate_oxidase_Clo1313_3018 | -
NAD+ phosphohydrolase | NAD_c + H2O_c => AMP_c + Nicotinamide ribonucleotide c + 2 H plus c | cytosol | 3.6.1.22, 3.6.1.9 | GenBank_MazG_family_protein_Clo1313_0245 | -

Genes: GenBank_nicotinate_nicotinamide_nucleotide_adenylyltransferase_Clo1313_1016, GenBank_L__aspartate_oxidase_Clo1313_3018, GenBank_MazG_family_protein_Clo1313_0245